One subsystem of Marinobacter-adhaerens-HP15-LB (27410/course-materials), a genome-scale metabolic model of Marinobacter adhaerens HP15: 3 reactions and 5 genes.
The model file names no subsystems; reactions are grouped by the subsystem or pathway that their identifiers have in BiGG, VMH, KEGG or MetaCyc, so a group may be only a fragment of its pathway.

1. Fatty acid  CoA ligase  hexadecanoate, EC 6.2.1.3
   ATP + Coenzyme A + Hexadecanoate (n-C16:0) -> AMP + Palmitoyl-CoA (n-C16:0CoA) + Diphosphate  (cytosol)
   Genes: KQ249_RS04345 [WP_014575674_1] or KQ249_RS17295 [WP_014577914_1] or KQ249_RS02900 [WP_014579045_1] or KQ249_RS11430 [WP_041645179_1] or KQ249_RS09115 [WP_081449819_1]

2. Fatty acid  CoA ligase  hexadecenoate
   ATP + Coenzyme A + Hexadecenoate (n-C16:1) -> AMP + Hexadecenoyl-CoA (n-C16:1CoA) + Diphosphate  (cytosol)
   Genes: KQ249_RS04345 [WP_014575674_1] or KQ249_RS02900 [WP_014579045_1] or KQ249_RS09115 [WP_081449819_1]

3. Fatty acid  CoA ligase  octadecenoate
   ATP + Coenzyme A + Octadecenoate (n-C18:1) -> AMP + Octadecenoyl-CoA (n-C18:1CoA) + Diphosphate  (cytosol)
   Genes: KQ249_RS04345 [WP_014575674_1] or KQ249_RS02900 [WP_014579045_1] or KQ249_RS09115 [WP_081449819_1]

Genes: KQ249_RS04345, KQ249_RS17295, KQ249_RS02900, KQ249_RS11430, KQ249_RS09115

Subsystem: Fatty acid activation